Carbon metabolism - Parachlamydia acanthamoebae
KEGG pathway puv01200
Organism: Parachlamydia acanthamoebae (Prokaryotes > Bacteria > Chlamydiota > Parachlamydia)
Genes are placed on KEGG's reference pathway by orthology. The organism may not use every step.
Class: Pathway map

## Pentose phosphate pathway (Pentose phosphate cycle) (module M00004, complete in this genome)
Step 1: beta-D-Glucose 6-phosphate => D-Glucono-1,5-lactone 6-phosphate. beta-D-Glucose 6-phosphate + NADP+ <=> D-Glucono-1,5-lactone 6-phosphate + NADPH + H+ (R02736, EC 1.1.1.363, 1.1.1.49). Catalysed by glucose-6-phosphate 1-dehydrogenase: zwf (PUV_16310). Alternatively: beta-D-Glucose 6-phosphate + NAD+ <=> D-Glucono-1,5-lactone 6-phosphate + NADH + H+ (R10907, EC 1.1.1.363). Catalysed by glucose-6-phosphate 1-dehydrogenase: zwf.
Step 2: D-Glucono-1,5-lactone 6-phosphate => 6-Phospho-D-gluconate. D-Glucono-1,5-lactone 6-phosphate + H2O <=> 6-Phospho-D-gluconate (R02035, EC 3.1.1.31). Catalysed by 6-phosphogluconolactonase: pgl (PUV_16330).
Step 3: 6-Phospho-D-gluconate => D-Ribulose 5-phosphate. 6-Phospho-D-gluconate + NADP+ <=> D-Ribulose 5-phosphate + CO2 + NADPH + H+ (R01528, EC 1.1.1.44). Catalysed by 6-phosphogluconate dehydrogenase: pGD (PUV_19740). Alternatively: 6-Phospho-D-gluconate + NAD+ <=> D-Ribulose 5-phosphate + CO2 + NADH + H+ (R10221, EC 1.1.1.343). Catalysed by 6-phosphogluconate dehydrogenase: pGD.
Step 4: D-Ribulose 5-phosphate <=> D-Xylulose 5-phosphate (R01529, EC 5.1.3.1). Catalysed by ribulose-phosphate 3-epimerase: rpe (PUV_19480).
Step 5: From the product of step 3: D-Ribulose 5-phosphate <=> D-Ribose 5-phosphate. D-Ribose 5-phosphate <=> D-Ribulose 5-phosphate (R01056, EC 5.3.1.6). Catalysed by ribose 5-phosphate isomerase A: rpiA (PUV_13140).
Step 6: D-Ribose 5-phosphate + D-Xylulose 5-phosphate <=> Sedoheptulose 7-phosphate + D-Glyceraldehyde 3-phosphate. Sedoheptulose 7-phosphate + D-Glyceraldehyde 3-phosphate <=> D-Ribose 5-phosphate + D-Xylulose 5-phosphate (R01641, EC 2.2.1.1). Catalysed by transketolase: tkt (PUV_05960).
Step 7: Sedoheptulose 7-phosphate + D-Glyceraldehyde 3-phosphate <=> D-Erythrose 4-phosphate + D-Fructose 6-phosphate (R08575, EC 2.2.1.2). Catalysed by transaldolase: tal (PUV_23690).
Step 8: D-Erythrose 4-phosphate + D-Xylulose 5-phosphate <=> D-Fructose 6-phosphate + D-Glyceraldehyde 3-phosphate. D-Fructose 6-phosphate + D-Glyceraldehyde 3-phosphate <=> D-Erythrose 4-phosphate + D-Xylulose 5-phosphate (R01067, EC 2.2.1.1). Catalysed by transketolase: tkt.
Step 9: D-Fructose 6-phosphate <=> alpha-D-Glucose 6-phosphate. alpha-D-Glucose 6-phosphate <=> D-Fructose 6-phosphate (R13199, EC 5.3.1.9). Catalysed by glucose-6-phosphate isomerase: pgi (PUV_08980).
Step 10: alpha-D-Glucose 6-phosphate <=> beta-D-Glucose 6-phosphate (R02739, EC 5.3.1.9). Catalysed by glucose-6-phosphate isomerase: pgi.

## Citrate cycle (TCA cycle, Krebs cycle) (module M00009, complete in this genome)
Step 1: Acetyl-CoA + Oxaloacetate <=> Citrate. Citrate + CoA <=> Acetyl-CoA + H2O + Oxaloacetate (R00351, EC 2.3.3.1, 2.3.3.5). Catalysed by citrate synthase: cSY4 (PUV_14470); 2-methylcitrate synthase: prpC-B (PUV_22480).
Step 2: Citrate => Isocitrate. Citrate <=> cis-Aconitate + H2O (R01325, EC 4.2.1.3). Catalysed by aconitate hydratase: acn (PUV_01700). Then: Isocitrate <=> cis-Aconitate + H2O (R01900, EC 4.2.1.3). Catalysed by aconitate hydratase: acn. Alternatively: Citrate <=> Isocitrate (R01324, EC 4.2.1.3). Catalysed by aconitate hydratase: acn.
Step 3: Isocitrate => 2-Oxoglutarate. Isocitrate + NADP+ <=> Oxalosuccinate + NADPH + H+ (R01899, EC 1.1.1.42). Catalysed by isocitrate dehydrogenase: icd (PUV_01140). Then: Oxalosuccinate <=> 2-Oxoglutarate + CO2 (R00268, EC 1.1.1.42). Catalysed by isocitrate dehydrogenase: icd. Alternatively: Isocitrate + NADP+ <=> 2-Oxoglutarate + CO2 + NADPH + H+ (R00267, EC 1.1.1.42). Catalysed by isocitrate dehydrogenase: icd.
Step 4: 2-Oxoglutarate + Enzyme N6-(lipoyl)lysine => [Dihydrolipoyllysine-residue succinyltransferase] S-succinyldihydrolipoyllysine. 2-Oxoglutarate + Thiamin diphosphate <=> 3-Carboxy-1-hydroxypropyl-ThPP + CO2 (R00621, EC 1.2.4.2). Catalysed by 2-oxoglutarate dehydrogenase E1 component: sucA (PUV_12300). Then: 3-Carboxy-1-hydroxypropyl-ThPP + Enzyme N6-(lipoyl)lysine <=> [Dihydrolipoyllysine-residue succinyltransferase] S-succinyldihydrolipoyllysine + Thiamin diphosphate (R03316, EC 1.2.4.2). Catalysed by 2-oxoglutarate dehydrogenase E1 component: sucA. Alternatively: 2-Oxoglutarate + Enzyme N6-(lipoyl)lysine <=> [Dihydrolipoyllysine-residue succinyltransferase] S-succinyldihydrolipoyllysine + CO2 (R01700, EC 1.2.4.2). Catalysed by 2-oxoglutarate dehydrogenase E1 component: sucA.
Step 5: [Dihydrolipoyllysine-residue succinyltransferase] S-succinyldihydrolipoyllysine => Succinyl-CoA + Enzyme N6-(dihydrolipoyl)lysine. Succinyl-CoA + Enzyme N6-(dihydrolipoyl)lysine <=> CoA + [Dihydrolipoyllysine-residue succinyltransferase] S-succinyldihydrolipoyllysine (R02570, EC 2.3.1.61). Catalysed by 2-oxoglutarate dehydrogenase E2 component (dihydrolipoamide succinyltransferase): sucB (PUV_12310).
Step 6: Enzyme N6-(dihydrolipoyl)lysine => Enzyme N6-(lipoyl)lysine. Enzyme N6-(dihydrolipoyl)lysine + NAD+ <=> Enzyme N6-(lipoyl)lysine + NADH + H+ (R07618, EC 1.8.1.4). Catalysed by dihydrolipoyl dehydrogenase: DLD (PUV_12320), lpdA (PUV_26040).
Step 7: Succinyl-CoA <=> Succinate. ATP + Succinate + CoA <=> ADP + Orthophosphate + Succinyl-CoA (R00405, EC 6.2.1.5). Catalysed by succinyl-CoA synthetase alpha subunit: sucD (PUV_24830); succinyl-CoA synthetase beta subunit: sucC (PUV_24840).
Step 8: Succinate <=> Fumarate. Quinone + Succinate <=> Hydroquinone + Fumarate (R02164, EC 1.3.5.1). Catalysed by succinate dehydrogenase flavoprotein subunit: sdhA (PUV_00540); succinate dehydrogenase iron-sulfur subunit: sdhB (PUV_00550); succinate dehydrogenase cytochrome b subunit: PUV_00530.
Step 9: Fumarate <=> (S)-Malate. (S)-Malate <=> Fumarate + H2O (R01082, EC 4.2.1.2). Catalysed by fumarate hydratase, class II: fumC (PUV_11260).
Step 10: (S)-Malate <=> Oxaloacetate. (S)-Malate + NAD+ <=> Oxaloacetate + NADH + H+ (R00342, EC 1.1.1.37). Catalysed by malate dehydrogenase: mdh (PUV_14460).

## Glycolysis, core module involving three-carbon compounds (module M00002, complete in this genome)
Step 1: Glycerone phosphate <=> D-Glyceraldehyde 3-phosphate. D-Glyceraldehyde 3-phosphate <=> Glycerone phosphate (R01015, EC 5.3.1.1). Catalysed by triosephosphate isomerase (TIM): tpiA (PUV_09290).
Step 2: D-Glyceraldehyde 3-phosphate <=> 3-Phospho-D-glyceroyl phosphate. D-Glyceraldehyde 3-phosphate + Orthophosphate + NAD+ <=> 3-Phospho-D-glyceroyl phosphate + NADH + H+ (R01061, EC 1.2.1.12). Catalysed by glyceraldehyde 3-phosphate dehydrogenase (phosphorylating): gap (PUV_06120).
Step 3: 3-Phospho-D-glyceroyl phosphate <=> 3-Phospho-D-glycerate. ATP + 3-Phospho-D-glycerate <=> ADP + 3-Phospho-D-glyceroyl phosphate (R01512, EC 2.7.2.3). Catalysed by phosphoglycerate kinase: pgk (PUV_24700).
Step 4: 3-Phospho-D-glycerate <=> 2-Phospho-D-glycerate. 2-Phospho-D-glycerate <=> 3-Phospho-D-glycerate (R01518, EC 5.4.2.11). Catalysed by 2,3-bisphosphoglycerate-dependent phosphoglycerate mutase: gpmA (PUV_06950).
Step 5: 2-Phospho-D-glycerate <=> Phosphoenolpyruvate. 2-Phospho-D-glycerate <=> Phosphoenolpyruvate + H2O (R00658, EC 4.2.1.11). Catalysed by enolase 1/2/3: eno (PUV_24620).
Step 6: Phosphoenolpyruvate => Pyruvate. ATP + Pyruvate <=> ADP + Phosphoenolpyruvate (R00200, EC 2.7.1.40). Catalysed by pyruvate kinase: pyk (PUV_10340).

## Methylcitrate cycle (module M00982, complete in this genome)
Step 1: Oxaloacetate + Propanoyl-CoA <=> 2-Methylcitrate. 2-Methylcitrate + CoA <=> Propanoyl-CoA + Oxaloacetate + H2O (R00931, EC 2.3.3.5). Catalysed by 2-methylcitrate synthase: prpC-B.
Step 2: 2-Methylcitrate => 2-Methyl-trans-aconitate. Reaction R11263. No gene is listed for this step.
Step 3: 2-Methyl-trans-aconitate => (Z)-But-2-ene-1,2,3-tricarboxylate. Reaction R11264. No gene is listed for this step.
* Alternative to steps 2-3: 2-Methylcitrate => (Z)-But-2-ene-1,2,3-tricarboxylate. 2-Methylcitrate <=> (Z)-But-2-ene-1,2,3-tricarboxylate + H2O (R04424, EC 4.2.1.79). Catalysed by 2-methylcitrate dehydratase: prpD (PUV_22490).
Step 4: (Z)-But-2-ene-1,2,3-tricarboxylate <=> (2S,3R)-3-Hydroxybutane-1,2,3-tricarboxylate. (2S,3R)-3-Hydroxybutane-1,2,3-tricarboxylate <=> (Z)-But-2-ene-1,2,3-tricarboxylate + H2O (R04425, EC 4.2.1.99). Catalysed by aconitate hydratase A / 2-methylisocitrate dehydratase: acn.
Step 5: (2S,3R)-3-Hydroxybutane-1,2,3-tricarboxylate <=> Succinate. (2S,3R)-3-Hydroxybutane-1,2,3-tricarboxylate <=> Pyruvate + Succinate (R00409, EC 4.1.3.30). Catalysed by isocitrate/methylisocitrate lyase: aceA (PUV_11650); methylisocitrate lyase: prpB (PUV_22470).
Step 6: Succinate <=> Fumarate. Reaction R02164 (sdhA, sdhB, PUV_00530), as in step 8 of module M00009.
Step 7: Fumarate <=> (S)-Malate. Reaction R01082 (fumC), as in step 9 of module M00009.
Step 8: (S)-Malate <=> Oxaloacetate. Reaction R00342 (mdh), as in step 10 of module M00009.

## Glyoxylate cycle (module M00012, complete in this genome)
Step 1: Acetyl-CoA + Oxaloacetate <=> Citrate. Reaction R00351 (cSY4, prpC-B), as in step 1 of module M00009.
Step 2: Citrate => cis-Aconitate. Reaction R01325 (acn), as in step 2 of module M00009.
Step 3: cis-Aconitate => Isocitrate. Reaction R01900 (acn), as in step 2 of module M00009.
Step 4: Isocitrate => Glyoxylate. Isocitrate <=> Succinate + Glyoxylate (R00479, EC 4.1.3.1). Catalysed by isocitrate/methylisocitrate lyase: aceA.
Step 5: Acetyl-CoA + Glyoxylate <=> (S)-Malate. (S)-Malate + CoA <=> Acetyl-CoA + H2O + Glyoxylate (R00472, EC 2.3.3.9). Catalysed by malate synthase: mls (PUV_11660).
Step 6: (S)-Malate <=> Oxaloacetate. Reaction R00342 (mdh), as in step 10 of module M00009.

## Glycine cleavage system (module M00621, complete in this genome)
Step 1: Glycine + Lipoylprotein <=> [Protein]-S8-aminomethyldihydrolipoyllysine + CO2 (R03425, EC 1.4.4.2). Catalysed by glycine cleavage system P protein (glycine dehydrogenase) subunit 1: gcvPA (PUV_02410); glycine cleavage system P protein (glycine dehydrogenase) subunit 2: gcvPB (PUV_02420).
Step 2: [Protein]-S8-aminomethyldihydrolipoyllysine + Tetrahydrofolate <=> Dihydrolipoylprotein + 5,10-Methylenetetrahydrofolate + Ammonia (R04125, EC 2.1.2.10). Catalysed by glycine cleavage system T protein (aminomethyltransferase): gcvT (PUV_02390).
Step 3: Dihydrolipoylprotein => Lipoylprotein. Dihydrolipoylprotein + NAD+ <=> Lipoylprotein + NADH + H+ (R03815, EC 1.8.1.4). Catalysed by dihydrolipoyl dehydrogenase: DLD, lpdA.
Step 4: From the substrate of step 2: Glycine + Tetrahydrofolate => Ammonia + 5,10-Methylenetetrahydrofolate. Glycine + Tetrahydrofolate + NAD+ <=> 5,10-Methylenetetrahydrofolate + Ammonia + CO2 + NADH + H+ (R01221, EC 1.4.1.27). Catalysed by glycine cleavage system P protein (glycine dehydrogenase) subunit 1: gcvPA; glycine cleavage system P protein (glycine dehydrogenase) subunit 2: gcvPB; dihydrolipoyl dehydrogenase: DLD, lpdA; glycine cleavage system T protein (aminomethyltransferase): gcvT; glycine cleavage system H protein: gcvH (PUV_02400).

## Phosphate acetyltransferase-acetate kinase pathway, acetyl-CoA => acetate (module M00579, complete in this genome)
Step 1: Acetyl-CoA <=> Acetyl phosphate. Acetyl-CoA + Orthophosphate <=> CoA + Acetyl phosphate (R00230, EC 2.3.1.8). Catalysed by phosphate acetyltransferase: PUV_12650.
Step 2: Acetyl phosphate <=> Acetate. ATP + Acetate <=> ADP + Acetyl phosphate (R00315, EC 2.7.2.1). Catalysed by acetate kinase: ackA (PUV_20340).

## Reductive pentose phosphate cycle (Calvin cycle) (module M00165, partly present)
Step 1: CO2 + D-Ribulose 1,5-bisphosphate => 3-Phospho-D-glycerate. Reaction R00024. No gene is listed for this step.
Step 2: 3-Phospho-D-glycerate <=> 3-Phospho-D-glyceroyl phosphate. Reaction R01512 (pgk), as in step 3 of module M00002.
Step 3: 3-Phospho-D-glyceroyl phosphate <=> D-Glyceraldehyde 3-phosphate. Reaction R01061 (gap), as in step 2 of module M00002.
Step 4: D-Glyceraldehyde 3-phosphate <=> Glycerone phosphate. Reaction R01015 (tpiA), as in step 1 of module M00002.
Step 5: D-Glyceraldehyde 3-phosphate + Glycerone phosphate <=> D-Fructose 1,6-bisphosphate. D-Fructose 1,6-bisphosphate <=> Glycerone phosphate + D-Glyceraldehyde 3-phosphate (R01068, EC 4.1.2.13). Catalysed by fructose-bisphosphate aldolase, class I: fbaB (PUV_25940).
Step 6: D-Fructose 1,6-bisphosphate => D-Fructose 6-phosphate. Reaction R00762. No gene is listed for this step.
Step 7: D-Fructose 6-phosphate + D-Glyceraldehyde 3-phosphate <=> D-Erythrose 4-phosphate + D-Xylulose 5-phosphate. Reaction R01067 (tkt), as in step 8 of module M00004.
Step 8: D-Erythrose 4-phosphate + Glycerone phosphate => Sedoheptulose 1,7-bisphosphate. Sedoheptulose 1,7-bisphosphate <=> Glycerone phosphate + D-Erythrose 4-phosphate (R01829, EC 4.1.2.13). Catalysed by fructose-bisphosphate aldolase, class I: fbaB.
Step 9: From the product of step 7: D-Erythrose 4-phosphate + D-Fructose 6-phosphate <=> Sedoheptulose 7-phosphate + D-Glyceraldehyde 3-phosphate. Reaction R08575 (tal), as in step 7 of module M00004.
Step 10: From the product of step 8: Sedoheptulose 1,7-bisphosphate => Sedoheptulose 7-phosphate. Reaction R01845. No gene is listed for this step.
Step 11: Sedoheptulose 7-phosphate + D-Glyceraldehyde 3-phosphate <=> D-Ribose 5-phosphate + D-Xylulose 5-phosphate. Reaction R01641 (tkt), as in step 6 of module M00004.
Step 12: D-Ribose 5-phosphate <=> D-Ribulose 5-phosphate. Reaction R01056 (rpiA), as in step 5 of module M00004.
Step 13: From the product of step 11: D-Xylulose 5-phosphate <=> D-Ribulose 5-phosphate. Reaction R01529 (rpe), as in step 4 of module M00004.
Step 14: D-Ribulose 5-phosphate => D-Ribulose 1,5-bisphosphate. Reaction R01523. No gene is listed for this step.

## Further reactions
* Acetyl-CoA => Malonyl-CoA. ATP + Acetyl-CoA + HCO3- <=> ADP + Orthophosphate + Malonyl-CoA (R00742, EC 6.4.1.2). Catalysed by acetyl-CoA carboxylase, biotin carboxylase subunit: accC1 (PUV_19450); acetyl-CoA carboxylase carboxyl transferase subunit alpha: accA (PUV_13210); acetyl-CoA carboxylase carboxyl transferase subunit beta: accD (PUV_04790); acetyl-CoA carboxylase biotin carboxyl carrier protein: accB (PUV_19460).
* 3-Hydroxypropionyl-CoA => Propenoyl-CoA. 3-Hydroxypropionyl-CoA <=> Propenoyl-CoA + H2O (R03045, EC 4.2.1.17). Catalysed by 3-hydroxyacyl-CoA dehydrogenase / enoyl-CoA hydratase / 3-hydroxybutyryl-CoA epimerase: fadJ (PUV_07640).
* Crotonoyl-CoA <=> (S)-3-Hydroxybutanoyl-CoA. (S)-3-Hydroxybutanoyl-CoA <=> Crotonoyl-CoA + H2O (R03026, EC 4.2.1.150, 4.2.1.17). Catalysed by short-chain-enoyl-CoA hydratase: crt (PUV_22460); 3-hydroxyacyl-CoA dehydrogenase / enoyl-CoA hydratase / 3-hydroxybutyryl-CoA epimerase: fadJ.
* (S)-3-Hydroxybutanoyl-CoA <=> Acetoacetyl-CoA. (S)-3-Hydroxybutanoyl-CoA + NAD+ <=> Acetoacetyl-CoA + NADH + H+ (R01975, EC 1.1.1.35). Catalysed by 3-hydroxyacyl-CoA dehydrogenase / enoyl-CoA hydratase / 3-hydroxybutyryl-CoA epimerase: fadJ.
* Acetoacetyl-CoA <=> Acetyl-CoA. 2 Acetyl-CoA <=> CoA + Acetoacetyl-CoA (R00238, EC 2.3.1.9). Catalysed by acetyl-CoA C-acetyltransferase: PUV_22440.
* Pyruvate => Phosphoenolpyruvate. ATP + Pyruvate + H2O <=> AMP + Phosphoenolpyruvate + Orthophosphate (R00199, EC 2.7.9.2). Catalysed by pyruvate, water dikinase: PUV_12190.
* Pyruvate => Phosphoenolpyruvate. ATP + Pyruvate + Orthophosphate <=> AMP + Phosphoenolpyruvate + Diphosphate (R00206, EC 2.7.9.1). Catalysed by pyruvate, orthophosphate dikinase: ppdK (PUV_06580).
* alpha-D-Glucose => alpha-D-Glucose 6-phosphate. ATP + alpha-D-Glucose <=> ADP + alpha-D-Glucose 6-phosphate (R01786, EC 2.7.1.2). Catalysed by glucokinase: PUV_14730.
* Hydrogen peroxide => Oxygen. 2 Hydrogen peroxide <=> Oxygen + 2 H2O (R00009, EC 1.11.1.6). Catalysed by catalase: katA (PUV_26080).
* Glycine => L-Serine. 5,10-Methylenetetrahydrofolate + Glycine + H2O <=> Tetrahydrofolate + L-Serine (R00945, EC 2.1.2.1). Catalysed by glycine hydroxymethyltransferase: glyA (PUV_05830).
* Acetate => Acetyl-CoA. ATP + Acetate + CoA <=> AMP + Diphosphate + Acetyl-CoA (R00235, EC 6.2.1.1). Catalysed by acetyl-CoA synthetase: acsA (PUV_14580).
* 10-Formyltetrahydrofolate => 5,10-Methenyltetrahydrofolate. 5,10-Methenyltetrahydrofolate + H2O <=> 10-Formyltetrahydrofolate + H+ (R01655, EC 3.5.4.9). Catalysed by methylenetetrahydrofolate dehydrogenase (NADP+) / methenyltetrahydrofolate cyclohydrolase: folD (PUV_09030).
* 5,10-Methenyltetrahydrofolate => 5,10-Methylenetetrahydrofolate. 5,10-Methylenetetrahydrofolate + NADP+ <=> 5,10-Methenyltetrahydrofolate + NADPH (R01220, EC 1.5.1.5). Catalysed by methylenetetrahydrofolate dehydrogenase (NADP+) / methenyltetrahydrofolate cyclohydrolase: folD.
* D-Ribose 5-phosphate <=> 5-Phospho-alpha-D-ribose 1-diphosphate. ATP + D-Ribose 5-phosphate <=> AMP + 5-Phospho-alpha-D-ribose 1-diphosphate (R01049, EC 2.7.6.1). Catalysed by ribose-phosphate pyrophosphokinase: prs (PUV_15920).
* Pyruvate => Acetyl-CoA. Pyruvate + CoA + NAD+ <=> Acetyl-CoA + CO2 + NADH + H+ (R00209, EC 1.2.1.104). Catalysed by pyruvate dehydrogenase E1 component subunit alpha: bkdA (PUV_02590), pdhA (PUV_19970); pyruvate dehydrogenase E1 component subunit beta: bkdB-B (PUV_02580), pdhB (PUV_19960); dihydrolipoyl dehydrogenase: DLD, lpdA; pyruvate dehydrogenase E2 component (dihydrolipoyllysine-residue acetyltransferase): bkdB-A (PUV_02570), pdhC (PUV_19950).
* 2-Oxoglutarate => Succinyl-CoA. 2-Oxoglutarate + CoA + NAD+ <=> Succinyl-CoA + CO2 + NADH + H+ (R08549, EC 1.2.1.105). Catalysed by 2-oxoglutarate dehydrogenase E1 component: sucA; dihydrolipoyl dehydrogenase: DLD, lpdA; 2-oxoglutarate dehydrogenase E2 component (dihydrolipoamide succinyltransferase): sucB.
* alpha-D-Glucose 6-phosphate <=> beta-D-Fructose 6-phosphate (R02740, EC 5.3.1.9). Catalysed by glucose-6-phosphate isomerase: pgi.
* Links beta-D-Glucose and D-Glucono-1,5-lactone. beta-D-Glucose + NAD+ <=> D-Glucono-1,5-lactone + NADH + H+ (R01520, EC 1.1.1.47). Catalysed by glucose 1-dehydrogenase: gdhII (PUV_21460).
* D-Glucono-1,5-lactone => D-Gluconic acid. D-Glucono-1,5-lactone + H2O <=> D-Gluconic acid (R01519, EC 3.1.1.17). Catalysed by gluconolactonase: PUV_21480.
* Links beta-D-Glucose and D-Glucono-1,5-lactone. beta-D-Glucose + NADP+ <=> D-Glucono-1,5-lactone + NADPH + H+ (R01521, EC 1.1.1.47). Catalysed by glucose 1-dehydrogenase: gdhII.

## Modules complete in this genome
* Citrate cycle, first carbon oxidation, oxaloacetate => 2-oxoglutarate (M00010)
* Citrate cycle, second carbon oxidation, 2-oxoglutarate => oxaloacetate (M00011)
* Glyoxylate cycle (M00012)
* Glycolysis, core module involving three-carbon compounds (M00002)
* Pentose phosphate pathway (Pentose phosphate cycle) (M00004)
* PRPP biosynthesis, ribose-5P => PRPP (M00005)
* Pentose phosphate pathway, oxidative phase, glucose-6P => ribulose-5P (M00006)
* Pentose phosphate pathway, non-oxidative phase, fructose-6P => ribose-5P (M00007)
* Citrate cycle (TCA cycle, Krebs cycle) (M00009)
* Glycine cleavage system (M00621)
* Phosphate acetyltransferase-acetate kinase pathway, acetyl-CoA => acetate (M00579)
* Pyruvate oxidation, pyruvate => acetyl-CoA (M00307)
* Methylcitrate cycle (M00982)
